Fatty acid biosynthesis in Salmonella enterica subsp. enterica serovar Typhi str. CT18
Subsystem of KBase model GCF_000195995.1, a genome-scale metabolic model of Salmonella enterica subsp. enterica serovar Typhi str. CT18. It holds 29 reactions and 10 genes.
The model file names no subsystems; reactions are grouped by the subsystem or pathway that their identifiers have in BiGG, VMH, KEGG or MetaCyc, so a group may be only a fragment of its pathway.

1. biotin-carboxyl-carrier-protein:carbon-dioxide ligase (ADP-forming) (rxn06672_c0), EC 6.3.4.14
   ATP + H2CO3 + Holo-[carboxylase] <-> ADP + Phosphate + H+ + Carboxybiotin-carboxyl-carrier protein  (cytosol)
   Genes: STY3741 and STY3560 and STY3559

2. Dodecanoyl-[acyl-carrier protein]:malonyl-CoA C-acyltransferase(decarboxylating, oxoacyl- and enoyl-reducing) (rxn05324_c0), EC 1.3.1.9, 2.3.1.86
   NADH + 2 H+ + (2E)-Dodecenoyl-[acp] -> NAD + Dodecanoyl-ACP  (cytosol)
   Genes: STY1352

3. dodecanoyl-[acyl-carrier-protein]:malonyl-[acyl-carrier-protein] C-acyltransferase (decarboxylating) (rxn05345_c0), EC 2.3.1.179, 2.3.1.180, 2.3.1.41
   Dodecanoyl-ACP + Malonyl-acyl-carrierprotein- -> CO2 + 3-oxotetradecanoyl-acp + ACP  (cytosol)
   Genes: (STY1236 and STY1232) or STY2609

4. (3R)-3-Hydroxytetradecanoyl-[acyl-carrier-protein]:NADP+ oxidoreductase (rxn05342_c0), EC 1.1.1.100, 2.3.1.85, 2.3.1.86
   NADP + HMA <-> NADPH + 3-oxotetradecanoyl-acp  (cytosol)
   Genes: STY1234

5. [Acyl-carrier-protein] acetyltransferase (rxn05458_c0)
   CoA + H+ + hexadecanoyl-acp <-> Palmitoyl-CoA + ACP  (cytosol)
   Genes: STY1233

6. Malonyl-CoA:[acyl-carrier-protein] S-malonyltransferase (rxn05465_c0), EC 2.3.1.39, 2.3.1.85, 2.3.1.86
   H+ + Malonyl-CoA + ACP <-> CoA + Malonyl-acyl-carrierprotein-  (cytosol)
   Genes: STY1233

7. butyryl-[acyl-carrier protein]:malonyl-[acyl-carrier-protein] C-acyltransferase (decarboxylating) (rxn05346_c0), EC 2.3.1.179, 2.3.1.180, 2.3.1.41
   Butyryl-ACP + Malonyl-acyl-carrierprotein- -> CO2 + 3-Oxohexanoyl-[acp] + ACP  (cytosol)
   Genes: (STY1236 and STY1232) or STY2609

8. (3R)-3-Hydroxyhexanoyl-[acyl-carrier-protein]:NADP+ oxidoreductase (rxn05337_c0), EC 1.1.1.100, 2.3.1.85, 2.3.1.86
   NADP + D-3-Hydroxyhexanoyl-[acp] <-> NADPH + 3-Oxohexanoyl-[acp]  (cytosol)
   Genes: STY1234

9. acetyl-CoA:[acyl-carrier-protein] S-acetyltransferase (rxn05349_c0), EC 2.3.1.179, 2.3.1.180, 2.3.1.38
   Acetyl-CoA + ACP <-> CoA + Acetyl-ACP  (cytosol)
   Genes: STY1236 and STY1232

10. Acyl-[acyl-carrier-protein]:malonyl-[acyl-carrier-protein] C-acyltransferase (decarboxylating) (rxn05347_c0), EC 2.3.1.179, 2.3.1.180, 2.3.1.41
   Malonyl-acyl-carrierprotein- + Acetyl-ACP -> CO2 + Acetoacetyl-ACP + ACP  (cytosol)
   Genes: (STY1236 and STY1232) or STY2609

11. (3R)-3-Hydroxybutanoyl-[acyl-carrier protein]:NADP+ oxidoreductase (rxn05339_c0), EC 1.1.1.100, 2.3.1.85, 2.3.1.86
   NADP + (R)-3-Hydroxybutanoyl-[acyl-carrier protein] <-> NADPH + Acetoacetyl-ACP  (cytosol)
   Genes: STY1234

12. fatty-acyl-ACP synthase (n-C14:0ACP), mitochondrial (rxn09436_c0)
   H2O + 2 NADP + CO2 + Myristoyl-ACP + ACP -> 2 NADPH + 2 H+ + Dodecanoyl-ACP + Malonyl-acyl-carrierprotein-  (cytosol)

13. hexanoyl-[acyl-carrier protein]:malonyl-[acyl-carrier-protein] C-acyltransferase (decarboxylating) (rxn05350_c0), EC 2.3.1.179, 2.3.1.180, 2.3.1.41
   H+ + Hexanoyl-ACP + Malonyl-acyl-carrierprotein- -> CO2 + 3-oxooctanoyl-acp + ACP  (cytosol)
   Genes: (STY1236 and STY1232) or STY2609

14. (3R)-3-Hydroxyoctanoyl-[acyl-carrier-protein]:NADP+ oxidoreductase (rxn05341_c0), EC 1.1.1.100, 2.3.1.85, 2.3.1.86
   NADP + (R)-3-Hydroxyoctanoyl-[acyl-carrier protein] <-> NADPH + H+ + 3-oxooctanoyl-acp  (cytosol)
   Genes: STY1234

15. Decanoyl-[acyl-carrier protein]:malonyl-[acyl-carrier-protein] C-acyltransferase (decarboxylating) (rxn05348_c0), EC 2.3.1.179, 2.3.1.180, 2.3.1.41
   Decanoyl-ACP + Malonyl-acyl-carrierprotein- -> CO2 + 3-oxododecanoyl-acp + ACP  (cytosol)
   Genes: (STY1236 and STY1232) or STY2609

16. (3R)-3-Hydroxydodecanoyl-[acyl-carrier-protein]:NADP+ oxidoreductase (rxn05340_c0), EC 1.1.1.100, 2.3.1.85, 2.3.1.86
   NADP + D-3-Hydroxydodecanoyl-[acp] <-> NADPH + 3-oxododecanoyl-acp  (cytosol)
   Genes: STY1234

17. Tetradecanoyl-[acyl-carrier protein]:malonyl-[acyl-carrier-protein] C-acyltransferase (decarboxylating) (rxn05344_c0), EC 2.3.1.179, 2.3.1.180, 2.3.1.41
   Myristoyl-ACP + Malonyl-acyl-carrierprotein- -> CO2 + 3-oxohexadecanoyl-acp + ACP  (cytosol)
   Genes: (STY1236 and STY1232) or STY2609

18. (3R)-3-Hydroxypalmitoyl-[acyl-carrier-protein]:NADP+ oxidoreductase (rxn05336_c0), EC 1.1.1.100, 2.3.1.85, 2.3.1.86
   NADP + R-3-hydroxypalmitoyl-acyl-carrierprotein- <-> NADPH + 3-oxohexadecanoyl-acp  (cytosol)
   Genes: STY1234

19. Octanoyl-[acyl-carrier protein]:malonyl-[acyl-carrier-protein] C-acyltransferase (decarboxylating) (rxn05343_c0), EC 2.3.1.179, 2.3.1.180, 2.3.1.41
   Octanoyl-ACP + Malonyl-acyl-carrierprotein- -> CO2 + 3-oxodecanoyl-acp + ACP  (cytosol)
   Genes: (STY1236 and STY1232) or STY2609

20. (3R)-3-Hydroxydecanoyl-[acyl-carrier-protein]:NADP+ oxidoreductase (rxn05338_c0), EC 1.1.1.100, 2.3.1.85, 2.3.1.86
   NADP + (R)-3-Hydroxydecanoyl-[acyl-carrier protein] <-> NADPH + H+ + 3-oxodecanoyl-acp  (cytosol)
   Genes: STY1234

21. Decanoyl-[acyl-carrier protein]:malonyl-CoA C-acyltransferase(decarboxylating, oxoacyl- and enoyl-reducing) (rxn05327_c0), EC 1.3.1.9, 2.3.1.86
   NADH + 2 H+ + (2E)-Decenoyl-[acp] -> NAD + Decanoyl-ACP  (cytosol)
   Genes: STY1352

22. Butyryl-[acyl-carrier protein]:malonyl-CoA C-acyltransferase(decarboxylating, oxoacyl- and enoyl-reducing) (rxn05322_c0), EC 1.3.1.9, 2.3.1.86
   NADH + 2 H+ + But-2-enoyl-[acyl-carrier protein] -> NAD + Butyryl-ACP  (cytosol)
   Genes: STY1352

23. rxn07579 (rxn07579_c0), EC 1.3.1.-, 1.3.1.9
   NADH + H+ + (2E)-Octadecenoyl-[acp] <-> NAD + Stearoyl-[acyl-carrier protein]  (cytosol)
   Genes: STY1352

24. fatty-acid--CoA ligase (hexadecenoate), peroxisomal (rxn09450_c0)
   ATP + CoA + hexadecenoate -> PPi + AMP + Hexadecenoyl-CoA  (cytosol)
   Genes: STY1948

25. Octanoyl-[acyl-carrier protein]:malonyl-CoA C-acyltransferase(decarboxylating, oxoacyl- and enoyl-reducing) (rxn05325_c0), EC 1.3.1.9, 2.3.1.86
   NADH + H+ + (2E)-Octenoyl-[acp] -> NAD + Octanoyl-ACP  (cytosol)
   Genes: STY1352

26. Palmitate:CoA ligase (AMP-forming) (rxn00947_c0), EC 6.2.1.3
   ATP + CoA + Palmitate -> PPi + AMP + H+ + Palmitoyl-CoA  (cytosol)
   Genes: STY1948

27. Hexadecanoyl-[acyl-carrier protein]:malonyl-CoA C-acyltransferase(decarboxylating, oxoacyl- and enoyl-reducing) (rxn05328_c0), EC 1.3.1.9, 2.3.1.86
   NADH + H+ + (2E)-Hexadecenoyl-[acp] -> NAD + hexadecanoyl-acp  (cytosol)
   Genes: STY1352

28. Tetradecanoyl-[acyl-carrier protein]:malonyl-CoA C-acyltransferase(decarboxylating, oxoacyl- and enoyl-reducing) (rxn05323_c0), EC 1.3.1.9, 2.3.1.86
   NADH + 2 H+ + (2E)-Tetradecenoyl-[acp] -> NAD + Myristoyl-ACP  (cytosol)
   Genes: STY1352

29. Hexanoyl-[acyl-carrier protein]:malonyl-CoA C-acyltransferase(decarboxylating, oxoacyl- and enoyl-reducing) (rxn05326_c0), EC 1.3.1.9, 2.3.1.86
   NADH + H+ + (2E)-Hexenoyl-[acp] -> NAD + Hexanoyl-ACP  (cytosol)
   Genes: STY1352